pair4_20-220GAP (csiro/PLUM): genome-scale metabolic model of Pseudomonas aeruginosa PAO1
File pair4_20-220GAP.xml in the GitHub repository csiro/PLUM.
This model is hosted on BioModels Database and identified by: MODEL1507180020.
To cite BioModels Database, please use: BioModels Database: An enhanced, curated and annotated resource for published quantitative kinetic models.
To the extent possible under law, all copyright and related or neighbouring rights to this encoded model have been dedicated to the public domain worldwide. Please refer to CC0 Public Domain Dedication for more information.

The model has 1090 reactions, 879 metabolites and 1036 genes. Metabolites by compartment: cytosol 758, extracellular 121.
The model file names no subsystems; reactions are grouped by the subsystem or pathway that their identifiers have in BiGG, VMH, KEGG or MetaCyc, so a group may be only a fragment of its pathway.

Subsystems (reactions, genes):
- Reactions with no subsystem: 256, 298
- Exchange and demand reactions: 217, 0
- Transport: 122, 243
- Cofactor and Prosthetic Group Biosynthesis: 74, 82
- Nucleotide Salvage Pathway: 52, 26
- Arginine and proline metabolism: 29, 31
- Alternate Carbon Metabolism: 22, 31
- Cell Envelope Biosynthesis: 22, 26
- Valine, leucine, and isoleucine metabolism: 18, 22
- Purine and Pyrimidine Biosynthesis: 18, 24
- tRNA charging: 17, 21
- Glycolysis / Gluconeogenesis: 16, 19
- Transport, extracellular: 15, 20
- Threonine and Lysine Metabolism: 12, 18
- Tyrosine, Tryptophan, and Phenylalanine Metabolism: 11, 16
- Histidine metabolism: 11, 15
- Methionine Metabolism: 9, 8
- Citric Acid Cycle: 8, 17
- Folate Metabolism: 8, 17
- Oxidative Phosphorylation: 8, 33
- Cysteine Metabolism: 7, 12
- Lipopolysaccharide Biosynthesis / Recycling: 7, 6
- Alanine and Aspartate Metabolism: 7, 11
- ATP-driven transport: 6, 22
- Pentose phosphate pathway: 6, 6
- Anaplerotic Reactions: 6, 7
- Glycine and Serine Metabolism: 6, 3
- Membrane Lipid Metabolism: 5, 6
- Amino acids and related molecules: 5, 7
- Porphyrin and chlorophyll metabolism: 5, 5
- Intracellular demand: 4, 0
- Pyruvate metabolism: 4, 7
- Nitrogen metabolism: 4, 6
- Glutamate metabolism: 4, 11
- Methionine and cysteine metabolism: 2, 2
- Thiamine metabolism: 2, 2
- Other function: 2, 6
- Tryptophan metabolism: 2, 2
- Carbohydrates and related molecules: 2, 2
- Heme synthesis: 2, 6
- Purine synthesis: 2, 4
- Glycerophospholipid metabolism: 2, 1
- Vitamin B6 metabolism: 2, 1
- Exchange/demand reaction: 1, 0
- beta-Alanine metabolism: 1, 0
- Fatty Acid Degradation: 1, 0
- Lipids: 1, 1
- Vitamin B12 metabolism: 1, 2
- Purine metabolism (De novo): 1, 1
- IMP Biosynthesis: 1, 2
- Fructose and mannose metabolism: 1, 1
- Purine catabolism: 1, 1
- Peptidoglycan biosynthesis: 1, 1
- Urea cycle/amino group metabolism: 1, 3
- Biomass and maintenance functions: 1, 0
- Fatty acid biosynthesis: 1, 1
- Pantothenate and CoA biosynthesis: 1, 1
- ROS Detoxification: 1, 3
- Cell Wall/Membrane/Envelope Metabolism: 1, 1
- Folate biosynthesis: 1, 1
- Tetrahydramethanopterin Biosynthesis: 1, 1
- Fatty acid synthesis: 1, 1
- Methane metabolism: 1, 3
- Photosynthesis: 1, 1
- Galactose metabolism: 1, 1
- GlycolysisGluconeogenesis: 1, 1
- Glyoxylate Metabolism: 1, 1
- Glycine, serine, alanine, and threonine metabolism: 1, 1
- Glyoxylate and dicarboxylate metabolism: 1, 15
- Glutathione metabolism: 1, 1
- Riboflavin metabolism: 1, 2
- Butanoate metabolism: 1, 1
- Terpenoid backbone biosynthesis: 1, 1
- Ubiquinone and other terpenoid-quinone biosynthesis: 1, 1
- Methylglyoxal Metabolism: 1, 3
- Transport, Vacuolar: 1, 1
- Inositol Metabolism: 1, 3
- Nicotinate and nicotinamide metabolism: 1, 2
- Amino Acid Metabolism: 1, 1
- ORN transport: 1, 8
- TCA cycle: 1, 1
- Cofactor biosynthesis: Vitamin B12: 1, 1
- Benzoate degradation: 1, 1
- Propanoate metabolism: 1, 1
- Peptidoglycan Metabolism: 1, 0
- Phenylalanine, tyrosine and tryptophan biosynthesis: 1, 1
- Tetrahydrobiopterin: 1, 1
- Pyridoxine Metabolism: 1, 1
- Sulfur metabolism: 1, 1
- Aminosugars metabolism: 1, 1
- Polyprenyl Metabolism: 1, 1
- Nucleotides and nucleic acids: 1, 1
- Nucleotide interconversion: 1, 1
- ': 1, 0

Biomass reaction Biomass reaction for E coli precursor (core) growth: 1.5 3-Phospho-D-glycerate + 3.7 Acetyl-CoA + 1.1 2-Oxoglutarate + 41.3 ATP + 0.4 D-Erythrose 4-phosphate + 0.1 D-Fructose 6-phosphate + 0.1 Glyceraldehyde 3-phosphate + 0.2 D-Glucose 6-phosphate + 3.5 Nicotinamide adenine dinucleotide + 18.2 Nicotinamide adenine dinucleotide phosphate - reduced + 1.8 Oxaloacetate + 0.5 Phosphoenolpyruvate + 2.8 Pyruvate + 0.9 alpha-D-Ribose 5-phosphate => 41.3 ADP + 3.7 Coenzyme A + 9 H+ + 3.5 Nicotinamide adenine dinucleotide - reduced + 18.2 Nicotinamide adenine dinucleotide phosphate + 41.3 Phosphate

Biomass reaction Pseudomonas biomass w/ heme: 0.045754 5-Methyltetrahydrofolate + 0.007686 Pseudomonas aeruginosa LPS core + KDO2-lipidA + 4.5e-05 Acetyl-CoA + 0.446559 L-Alanine + 0.000915 AMP + 0.25714 L-Arginine + 0.20955 L-Asparagine + 0.20955 L-Aspartate + 41.8483 ATP + 9.6e-05 cardiolipin + 5e-06 Coenzyme A + 0.1153 CTP + 0.079612 L-Cysteine + 0.022602 dATP + 0.023243 dCTP + 0.023243 dGTP + 0.022602 dTTP + 4.5e-05 FAD + 0.22877 L-Glutamine + 0.22877 L-Glutamate + 0.532577 Glycine + 0.140922 Glycogen C6H10O5 + 0.185761 GTP + 41.6918 H2O + 0.082357 L-Histidine + 0.252562 L-Isoleucine + 0.391654 L-Leucine + 0.298316 L-Lysine + 0.133601 L-Methionine + 0.001967 Nicotinamide adenine dinucleotide + 4.5e-05 Nicotinamide adenine dinucleotide - reduced + 0.000118 Nicotinamide adenine dinucleotide phosphate + 0.000366 Nicotinamide adenine dinucleotide phosphate - reduced + 0.001462 phosphatidylethanolamine + 0.025256 Peptidoglycan subunit of Escherichia coli + 0.000353 phosphatidylglycerol + 0.161054 L-Phenylalanine + 1e-06 Protoheme + 0.192166 L-Proline + 3.9e-05 phosphatidylserine + 0.032027 Putrescine + 0.18759 L-Serine + 0.006405 Spermidine + 2e-06 Succinyl-CoA + 0.220534 L-Threonine + 0.049414 L-Tryptophan + 0.119875 L-Tyrosine + 0.002745 UDPglucose + 0.124451 UTP + 0.367862 L-Valine => 41.6918 ADP + 41.6914 H+ + 41.6936 Phosphate + 0.668191 Diphosphate